Pathway: Inositol phosphate metabolism - Curtobacterium sp. MR_MD2014
KEGG pathway cum00562
Organism: Curtobacterium sp. MR_MD2014 (Prokaryotes > Bacteria > Actinomycetota > Curtobacterium)
The steps and any description are KEGG's general ones. This genome's genes are matched to them by orthology.
Class: Metabolism > Carbohydrate metabolism

Reactions
  1D-myo-Inositol 3-phosphate => myo-Inositol. 1D-myo-Inositol 3-phosphate + H2O <=> myo-Inositol + Orthophosphate (R01187, EC 3.1.3.25). Catalysed by myo-inositol-1(or 4)-monophosphatase: NI26_07605, NI26_11060.
  Inositol 1-phosphate => myo-Inositol. Inositol 1-phosphate + H2O <=> myo-Inositol + Orthophosphate (R01185, EC 3.1.3.25). Catalysed by myo-inositol-1(or 4)-monophosphatase: NI26_07605, NI26_11060.
  myo-Inositol <=> 2,4,6/3,5-Pentahydroxycyclohexanone. myo-Inositol + NAD+ <=> 2,4,6/3,5-Pentahydroxycyclohexanone + NADH + H+ (R01183, EC 1.1.1.18). Catalysed by myo-inositol 2-dehydrogenase / D-chiro-inositol 1-dehydrogenase: NI26_03980.
  2,4,6/3,5-Pentahydroxycyclohexanone <=> 3D-3,5/4-Trihydroxycyclohexane-1,2-dione. 2,4,6/3,5-Pentahydroxycyclohexanone <=> 3D-3,5/4-Trihydroxycyclohexane-1,2-dione + H2O (R02782, EC 4.2.1.44). Catalysed by inosose dehydratase: NI26_03975.
  3D-3,5/4-Trihydroxycyclohexane-1,2-dione => 5-Deoxy-D-glucuronate. 3D-3,5/4-Trihydroxycyclohexane-1,2-dione + H2O <=> 5-Deoxy-D-glucuronate (R08603, EC 3.7.1.22). Catalysed by 3D-(3,5/4)-trihydroxycyclohexane-1,2-dione acylhydrolase (decyclizing): NI26_03970.
  5-Deoxy-D-glucuronate <=> 2-Deoxy-5-keto-D-gluconic acid (R08503, EC 5.3.1.30). Catalysed by 5-deoxy-glucuronate isomerase: NI26_03965.
  2-Deoxy-5-keto-D-gluconic acid => 2-Deoxy-5-keto-D-gluconic acid 6-phosphate. 2-Deoxy-5-keto-D-gluconic acid + ATP <=> 2-Deoxy-5-keto-D-gluconic acid 6-phosphate + ADP (R05661, EC 2.7.1.92). Catalysed by 5-dehydro-2-deoxygluconokinase: NI26_03950.
  3-Oxopropanoate => Acetyl-CoA. 3-Oxopropanoate + CoA + NAD+ <=> Acetyl-CoA + CO2 + NADH + H+ (R00705, EC 1.2.1.18, 1.2.1.27). Catalysed by malonate-semialdehyde dehydrogenase (acetylating) / methylmalonate-semialdehyde dehydrogenase: NI26_03960.
  3-Oxopropanoate => Acetyl-CoA. 3-Oxopropanoate + CoA + NADP+ <=> Acetyl-CoA + CO2 + NADPH + H+ (R00706, EC 1.2.1.18). Catalysed by malonate-semialdehyde dehydrogenase (acetylating) / methylmalonate-semialdehyde dehydrogenase: NI26_03960.
  Glycerone phosphate => D-Glyceraldehyde 3-phosphate. D-Glyceraldehyde 3-phosphate <=> Glycerone phosphate (R01015, EC 5.3.1.1). Catalysed by triosephosphate isomerase (TIM): NI26_08520.
  myo-Inositol 4-phosphate => myo-Inositol. myo-Inositol 4-phosphate + H2O <=> myo-Inositol + Orthophosphate (R01186, EC 3.1.3.25). Catalysed by myo-inositol-1(or 4)-monophosphatase: NI26_07605, NI26_11060.
  1D-chiro-Inositol <=> 1-Keto-D-chiro-inositol. 1D-chiro-Inositol + NAD+ <=> 1-Keto-D-chiro-inositol + NADH + H+ (R09951, EC 1.1.1.369). Catalysed by myo-inositol 2-dehydrogenase / D-chiro-inositol 1-dehydrogenase: NI26_03980.
